Path2Models BMID000000141947: Toluene degradation
Organism: Nocardiopsis dassonvillei (strain ATCC 23218 / DSM 43111 / IMRU 509 / JCM 7437 / NCTC 10488)
1 reaction and 1 gene.
The model assigns no subsystems; reactions are grouped by the KEGG pathway of their KEGG reaction, so a group may be only a fragment of its pathway. Arrows are two-way because the pipeline did not curate directions.

- H(+) + NADH(2-) + dioxygen + toluene ⇌ toluene-cis-1,2-dihydrodiol + NAD(+) in the intracellular. toluene,NADH:oxygen oxidoreductase (1,2-hydroxylating) (EC 1.14.12.11), encoded by Ndas_2961.